Pathway: Metabolic pathways - Mycobacterium intracellulare ATCC 13950 (part 4 of 9)
KEGG pathway mia01100
Organism: Mycobacterium intracellulare ATCC 13950 (Prokaryotes > Bacteria > Actinomycetota > Mycobacterium)
The steps and any description are KEGG's general ones. This genome's genes are matched to them by orthology.

Adenine ribonucleotide biosynthesis, IMP => ADP,ATP (module M00049, complete in this genome):
2. N6-(1,2-Dicarboxyethyl)-AMP <=> AMP. N6-(1,2-Dicarboxyethyl)-AMP <=> Fumarate + AMP (R01083, EC 4.3.2.2). Catalysed by adenylosuccinate lyase: OCU_06200.
3. AMP <=> ADP. ATP + AMP <=> 2 ADP (R00127, EC 2.7.4.3). Catalysed by adenylate kinase: OCU_43000.
4. ADP <=> ATP. ATP + NDP <=> ADP + Nucleoside triphosphate (R00331, EC 2.7.4.6). Catalysed by nucleoside-diphosphate kinase: OCU_18070.

UDP-Glc biosynthesis, Glc => UDP-Glc (module M00549, complete in this genome):
1. alpha-D-Glucose <=> alpha-D-Glucose 6-phosphate. Reaction R01786 (OCU_43800), as in step 1 of module M00001. Alternatively: Reaction R02189 (OCU_34260), as in step 1 of module M00001.
2. alpha-D-Glucose 6-phosphate <=> D-Glucose 1-phosphate. D-Glucose 1-phosphate <=> alpha-D-Glucose 6-phosphate (R00959, EC 5.4.2.2). Catalysed by phosphoglucomutase: OCU_38110.
3. D-Glucose 1-phosphate <=> UDP-glucose. UTP + D-Glucose 1-phosphate <=> Diphosphate + UDP-glucose (R00289, EC 2.7.7.9). Catalysed by UTP--glucose-1-phosphate uridylyltransferase: OCU_09760.

Glycine cleavage system (module M00621, complete in this genome):
1. Glycine + Lipoylprotein <=> [Protein]-S8-aminomethyldihydrolipoyllysine + CO2 (R03425, EC 1.4.4.2). Catalysed by glycine cleavage system P protein (glycine dehydrogenase): OCU_27030.
2. [Protein]-S8-aminomethyldihydrolipoyllysine + Tetrahydrofolate <=> Dihydrolipoylprotein + 5,10-Methylenetetrahydrofolate + Ammonia (R04125, EC 2.1.2.10). Catalysed by glycine cleavage system T protein (aminomethyltransferase): OCU_22490.
3. Dihydrolipoylprotein <=> Lipoylprotein. Dihydrolipoylprotein + NAD+ <=> Lipoylprotein + NADH + H+ (R03815, EC 1.8.1.4). Catalysed by dihydrolipoyl dehydrogenase: OCU_45540.
4. From the substrate of step 2: Glycine + Tetrahydrofolate <=> Ammonia + 5,10-Methylenetetrahydrofolate. Glycine + Tetrahydrofolate + NAD+ <=> 5,10-Methylenetetrahydrofolate + Ammonia + CO2 + NADH + H+ (R01221, EC 1.4.1.27). Catalysed by glycine cleavage system P protein (glycine dehydrogenase): OCU_27030; dihydrolipoyl dehydrogenase: OCU_45540; glycine cleavage system T protein (aminomethyltransferase): OCU_22490; glycine cleavage system H protein: OCU_27080.

Galactose degradation, Leloir pathway, galactose => alpha-D-glucose-1P (module M00632, complete in this genome):
1. D-Galactose <=> alpha-D-Galactose (R10619, EC 5.1.3.3). Catalysed by aldose 1-epimerase: OCU_46820.
2. alpha-D-Galactose <=> alpha-D-Galactose 1-phosphate. ATP + alpha-D-Galactose <=> ADP + alpha-D-Galactose 1-phosphate (R01092, EC 2.7.1.6). Catalysed by galactokinase: OCU_44210.
3. alpha-D-Galactose 1-phosphate + UDP-glucose <=> UDP-alpha-D-galactose + D-Glucose 1-phosphate. UDP-glucose + alpha-D-Galactose 1-phosphate <=> D-Glucose 1-phosphate + UDP-alpha-D-galactose (R00955, EC 2.7.7.12). Catalysed by UDPglucose--hexose-1-phosphate uridylyltransferase: OCU_44220.
4. UDP-alpha-D-galactose <=> UDP-glucose. UDP-glucose <=> UDP-alpha-D-galactose (R00291, EC 5.1.3.2). Catalysed by UDP-glucose 4-epimerase: OCU_04380, OCU_35950, OCU_37100, OCU_45160.

Leucine biosynthesis, 2-oxoisovalerate => 2-oxoisocaproate (module M00432, complete in this genome):
1. 3-Methyl-2-oxobutanoic acid + Acetyl-CoA <=> alpha-Isopropylmalate. alpha-Isopropylmalate + CoA <=> Acetyl-CoA + 3-Methyl-2-oxobutanoic acid + H2O (R01213, EC 2.3.3.13). Catalysed by 2-isopropylmalate synthase: OCU_03520.
2. alpha-Isopropylmalate => (2R,3S)-3-Isopropylmalate. alpha-Isopropylmalate <=> 2-Isopropylmaleate + H2O (R03968, EC 4.2.1.33). Catalysed by 3-isopropylmalate/(R)-2-methylmalate dehydratase large subunit: OCU_36620; 3-isopropylmalate/(R)-2-methylmalate dehydratase small subunit: OCU_36610. Then: (2R,3S)-3-Isopropylmalate <=> 2-Isopropylmaleate + H2O (R04001, EC 4.2.1.33). Catalysed by 3-isopropylmalate/(R)-2-methylmalate dehydratase large subunit: OCU_36620; 3-isopropylmalate/(R)-2-methylmalate dehydratase small subunit: OCU_36610.
3. (2R,3S)-3-Isopropylmalate <=> 4-Methyl-2-oxopentanoate. (2R,3S)-3-Isopropylmalate + NAD+ <=> (2S)-2-Isopropyl-3-oxosuccinate + NADH + H+ (R04426, EC 1.1.1.85). Catalysed by 3-isopropylmalate dehydrogenase: OCU_36690. Then: 4-Methyl-2-oxopentanoate + CO2 <=> (2S)-2-Isopropyl-3-oxosuccinate (R01652). Non-enzymatic.

dTDP-L-Rha biosynthesis, Glc-1P => dTDP-L-Rha (module M00793, complete in this genome):
1. D-Glucose 1-phosphate <=> dTDP-glucose. dTTP + D-Glucose 1-phosphate <=> Diphosphate + dTDP-glucose (R02328, EC 2.7.7.24). Catalysed by glucose-1-phosphate thymidylyltransferase: OCU_46990.
2. dTDP-glucose <=> dTDP-4-oxo-6-deoxy-D-glucose. dTDP-glucose <=> dTDP-4-oxo-6-deoxy-D-glucose + H2O (R06513, EC 4.2.1.46). Catalysed by dTDP-glucose 4,6-dehydratase: OCU_42740, OCU_46200.
3. dTDP-4-oxo-6-deoxy-D-glucose <=> dTDP-4-dehydro-beta-L-rhamnose (R06514, EC 5.1.3.13). Catalysed by dTDP-4-dehydrorhamnose 3,5-epimerase: OCU_10210, OCU_30940, OCU_42750.
4. dTDP-4-dehydro-beta-L-rhamnose <=> dTDP-L-rhamnose. dTDP-L-rhamnose + NADP+ <=> dTDP-4-dehydro-beta-L-rhamnose + NADPH + H+ (R02777, EC 1.1.1.133). Catalysed by dTDP-4-dehydrorhamnose reductase: OCU_40800.

Glycogen biosynthesis, glucose-1P => glycogen/starch (module M00854, complete in this genome):
1. D-Glucose 1-phosphate <=> UDP-glucose. Reaction R00289 (OCU_09760), as in step 3 of module M00549.
2. UDP-glucose <=> Amylose. UDP-glucose + Amylose <=> UDP + Amylose (R00292, EC 2.4.1.11). Catalysed by glycogen synthase: OCU_37080.
3. From the substrate of step 1: D-Glucose 1-phosphate <=> ADP-glucose. ATP + D-Glucose 1-phosphate <=> Diphosphate + ADP-glucose (R00948, EC 2.7.7.27). Catalysed by glucose-1-phosphate adenylyltransferase: OCU_12630.
4. ADP-glucose <=> Amylose. Reaction R02421. No gene is listed for this step.
5. Amylose <=> Starch (R02110, EC 2.4.1.18). Catalysed by 1,4-alpha-glucan branching enzyme: OCU_16290; 1,4-alpha-glucan branching enzyme: OCU_37070.

Lipoic acid biosynthesis, plants and bacteria, octanoyl-ACP => dihydrolipoyl-E2/H (module M00881, complete in this genome):
1. Octanoyl-[acp] <=> [Lipoyl-carrier protein E2]-N6-octanoyl-L-lysine. Octanoyl-[acp] + Lipoyl-carrier protein E2 <=> [Lipoyl-carrier protein E2]-N6-octanoyl-L-lysine + Acyl-carrier protein (R12427, EC 2.3.1.181). Catalysed by lipoyl(octanoyl) transferase: OCU_22410.
2. [Lipoyl-carrier protein E2]-N6-octanoyl-L-lysine <=> Enzyme N6-(dihydrolipoyl)lysine. [Lipoyl-carrier protein E2]-N6-octanoyl-L-lysine + [Fe-S] cluster scaffold protein carrying a [4Fe-4S]2+ cluster + 2 S-Adenosyl-L-methionine + 2 Reduced [2Fe-2S] ferredoxin + 8 H+ <=> Enzyme N6-(dihydrolipoyl)lysine + [Fe-S] cluster scaffold protein + 2 Hydrogen sulfide + 4 Fe2+ + 2 L-Methionine + 2 5'-Deoxyadenosine + 2 Oxidized [2Fe-2S] ferredoxin (R12423, EC 2.8.1.8). Catalysed by lipoyl synthase: OCU_22400.
3. From the substrate of step 1: Octanoyl-[acp] <=> [Glycine cleavage system H]-N6-octanoyl-L-lysine. Octanoyl-[acp] + Glycine cleavage system H <=> [Glycine cleavage system H]-N6-octanoyl-L-lysine + Acyl-carrier protein (R12428, EC 2.3.1.181). Catalysed by lipoyl(octanoyl) transferase: OCU_22410.
4. [Glycine cleavage system H]-N6-octanoyl-L-lysine <=> Dihydrolipoylprotein. [Glycine cleavage system H]-N6-octanoyl-L-lysine + [Fe-S] cluster scaffold protein carrying a [4Fe-4S]2+ cluster + 2 S-Adenosyl-L-methionine + 2 Reduced [2Fe-2S] ferredoxin + 8 H+ <=> Dihydrolipoylprotein + [Fe-S] cluster scaffold protein + 2 Hydrogen sulfide + 4 Fe2+ + 2 L-Methionine + 2 5'-Deoxyadenosine + 2 Oxidized [2Fe-2S] ferredoxin (R12424, EC 2.8.1.8). Catalysed by lipoyl synthase: OCU_22400.

Serine biosynthesis, glycerate-3P => serine (module M00020, complete in this genome):
1. 3-Phospho-D-glycerate <=> 3-Phosphonooxypyruvate. 3-Phospho-D-glycerate + NAD+ <=> 3-Phosphonooxypyruvate + NADH + H+ (R01513, EC 1.1.1.95). Catalysed by D-3-phosphoglycerate dehydrogenase / 2-oxoglutarate reductase: OCU_19540, OCU_36700, OCU_43050.
2. 3-Phosphonooxypyruvate <=> O-Phospho-L-serine. O-Phospho-L-serine + 2-Oxoglutarate <=> 3-Phosphonooxypyruvate + L-Glutamate (R04173, EC 2.6.1.52). Catalysed by phosphoserine aminotransferase: OCU_08880.
3. O-Phospho-L-serine <=> L-Serine. O-Phospho-L-serine + H2O <=> L-Serine + Orthophosphate (R00582, EC 3.1.3.3). Catalysed by phosphoserine phosphatase: OCU_37410.

C10-C20 isoprenoid biosynthesis, bacteria (module M00364, complete in this genome):
1. Dimethylallyl diphosphate + Isopentenyl diphosphate <=> Geranyl diphosphate. Dimethylallyl diphosphate + Isopentenyl diphosphate <=> Diphosphate + Geranyl diphosphate (R01658, EC 2.5.1.1). Catalysed by geranylgeranyl diphosphate synthase, type I: OCU_22880, OCU_37140.
2. Geranyl diphosphate + Isopentenyl diphosphate <=> trans,trans-Farnesyl diphosphate. Geranyl diphosphate + Isopentenyl diphosphate <=> Diphosphate + trans,trans-Farnesyl diphosphate (R02003, EC 2.5.1.10). Catalysed by geranylgeranyl diphosphate synthase, type I: OCU_22880, OCU_37140.
3. trans,trans-Farnesyl diphosphate + Isopentenyl diphosphate <=> Geranylgeranyl diphosphate. trans,trans-Farnesyl diphosphate + Isopentenyl diphosphate <=> Diphosphate + Geranylgeranyl diphosphate (R02061, EC 2.5.1.29). Catalysed by geranylgeranyl diphosphate synthase, type I: OCU_22880, OCU_37140.

Proline biosynthesis, glutamate => proline (module M00015, complete in this genome):
1. L-Glutamate <=> L-Glutamyl 5-phosphate. ATP + L-Glutamate <=> ADP + L-Glutamyl 5-phosphate (R00239, EC 2.7.2.11). Catalysed by glutamate 5-kinase: OCU_18120.
2. L-Glutamyl 5-phosphate <=> L-Glutamate 5-semialdehyde. L-Glutamate 5-semialdehyde + Orthophosphate + NADP+ <=> L-Glutamyl 5-phosphate + NADPH + H+ (R03313, EC 1.2.1.41). Catalysed by glutamate-5-semialdehyde dehydrogenase: OCU_18220.
3. L-Glutamate 5-semialdehyde <=> (S)-1-Pyrroline-5-carboxylate. L-Glutamate 5-semialdehyde <=> (S)-1-Pyrroline-5-carboxylate + H2O (R03314). Non-enzymatic.
4. (S)-1-Pyrroline-5-carboxylate <=> L-Proline. L-Proline + NADP+ <=> (S)-1-Pyrroline-5-carboxylate + NADPH + H+ (R01251, EC 1.5.1.2). Catalysed by pyrroline-5-carboxylate reductase: OCU_45180.

Propanoyl-CoA metabolism, propanoyl-CoA => succinyl-CoA (module M00741, complete in this genome):
1. Propanoyl-CoA <=> (S)-Methylmalonyl-CoA. ATP + Propanoyl-CoA + HCO3- <=> ADP + Orthophosphate + (S)-Methylmalonyl-CoA (R01859, EC 6.4.1.3). Catalysed by acetyl-CoA/propionyl-CoA/long-chain acyl-CoA carboxylase, biotin carboxylase, biotin carboxyl carrier protein: OCU_41130; acetyl-CoA/propionyl-CoA carboxylase carboxyl transferase subunit: OCU_21950; propionyl-CoA/long-chain acyl-CoA carboxylase carboxyl transferase subunit: OCU_41080; acyl-CoA carboxylase epsilon subunit: OCU_41090.
2. (S)-Methylmalonyl-CoA <=> (R)-Methylmalonyl-CoA. (R)-Methylmalonyl-CoA <=> (S)-Methylmalonyl-CoA (R02765, EC 5.1.99.1). Catalysed by methylmalonyl-CoA/ethylmalonyl-CoA epimerase: OCU_16260.
3. (R)-Methylmalonyl-CoA <=> Succinyl-CoA (R00833, EC 5.4.99.2). Catalysed by methylmalonyl-CoA mutase: OCU_31170, OCU_31180; methylmalonyl-CoA mutase, N-terminal domain: OCU_07080; methylmalonyl-CoA mutase, C-terminal domain: OCU_07090.

Dissimilatory nitrate reduction, nitrate => ammonia (module M00530, complete in this genome):
1. Nitrate <=> Nitrite. Nitrite + Acceptor + H2O <=> Nitrate + Reduced acceptor (R00798, EC 1.7.99.-). Catalysed by nitrate reductase / nitrite oxidoreductase, alpha subunit: OCU_12100; nitrate reductase / nitrite oxidoreductase, beta subunit: OCU_12110; nitrate reductase gamma subunit: OCU_12130. Alternatively: Nitrate + Hydroquinone <=> Nitrite + Quinone + H2O (R09497, EC 1.7.5.1). Catalysed by nitrate reductase / nitrite oxidoreductase, alpha subunit: OCU_12100; nitrate reductase / nitrite oxidoreductase, beta subunit: OCU_12110; nitrate reductase gamma subunit: OCU_12130.
2. Nitrite <=> Ammonia. Ammonia + 3 NAD+ + 2 H2O <=> Nitrite + 3 NADH + 3 H+ (R00787, EC 1.7.1.15). Catalysed by nitrite reductase (NADH) large subunit: OCU_48080; nitrite reductase (NADH) small subunit: OCU_48070.

Pyruvate oxidation, pyruvate => acetyl-CoA (module M00307, complete in this genome):
1. Pyruvate + Thiamin diphosphate => 2-(alpha-Hydroxyethyl)thiamine diphosphate. Pyruvate + Thiamin diphosphate <=> 2-(alpha-Hydroxyethyl)thiamine diphosphate + CO2 (R00014, EC 1.2.4.1, 2.2.1.6). Catalysed by pyruvate dehydrogenase E1 component: OCU_22010; acetolactate synthase I/II/III large subunit: OCU_05610, OCU_36300, OCU_36750, OCU_42910, OCU_48430, OCU_50250; acetolactate synthase I/III small subunit: OCU_36740.
2. 2-(alpha-Hydroxyethyl)thiamine diphosphate + Enzyme N6-(lipoyl)lysine <=> [Dihydrolipoyllysine-residue acetyltransferase] S-acetyldihydrolipoyllysine + Thiamin diphosphate (R03270, EC 1.2.4.1). Catalysed by pyruvate dehydrogenase E1 component: OCU_22010.
3. [Dihydrolipoyllysine-residue acetyltransferase] S-acetyldihydrolipoyllysine => Acetyl-CoA + Enzyme N6-(dihydrolipoyl)lysine. Acetyl-CoA + Enzyme N6-(dihydrolipoyl)lysine <=> CoA + [Dihydrolipoyllysine-residue acetyltransferase] S-acetyldihydrolipoyllysine (R02569, EC 2.3.1.12). Catalysed by pyruvate dehydrogenase E2 component (dihydrolipoyllysine-residue acetyltransferase): OCU_22430.
Alternative to steps 1-3: Pyruvate <=> Acetyl-CoA. Pyruvate + CoA + NAD+ <=> Acetyl-CoA + CO2 + NADH + H+ (R00209, EC 1.2.1.104). Catalysed by pyruvate dehydrogenase E1 component: OCU_22010; dihydrolipoyl dehydrogenase: OCU_45540; pyruvate dehydrogenase E2 component (dihydrolipoyllysine-residue acetyltransferase): OCU_22430. Alternatively: 2 Reduced ferredoxin + Acetyl-CoA + CO2 + 2 H+ <=> 2 Oxidized ferredoxin + Pyruvate + CoA (R01196, EC 1.2.7.11). Catalysed by 2-oxoglutarate/2-oxoacid ferredoxin oxidoreductase subunit alpha: OCU_17980; 2-oxoglutarate/2-oxoacid ferredoxin oxidoreductase subunit beta: OCU_17990.
4. Enzyme N6-(dihydrolipoyl)lysine <=> Enzyme N6-(lipoyl)lysine. Reaction R07618 (OCU_45540), as in step 6 of module M00009.

Phosphatidylethanolamine (PE) biosynthesis, PA => PS => PE (module M00093, complete in this genome):
1. Phosphatidate <=> CDP-diacylglycerol. CTP + Phosphatidate <=> Diphosphate + CDP-diacylglycerol (R01799, EC 2.7.7.41). Catalysed by phosphatidate cytidylyltransferase: OCU_35650.
2. CDP-diacylglycerol <=> Phosphatidylserine. CDP-diacylglycerol + L-Serine <=> CMP + Phosphatidylserine (R01800, EC 2.7.8.8). Catalysed by CDP-diacylglycerol---serine O-phosphatidyltransferase: OCU_45860.
3. Phosphatidylserine <=> Phosphatidylethanolamine. Phosphatidylserine <=> Phosphatidylethanolamine + CO2 (R02055, EC 4.1.1.65). Catalysed by phosphatidylserine decarboxylase: OCU_35790, OCU_45850.

Arginine biosynthesis, ornithine => arginine (module M00844, complete in this genome):
1. Carbamoyl phosphate + L-Ornithine <=> L-Citrulline. Carbamoyl phosphate + L-Ornithine <=> Orthophosphate + L-Citrulline (R01398, EC 2.1.3.3). Catalysed by ornithine carbamoyltransferase: OCU_29420.
2. L-Citrulline + L-Aspartate <=> N-(L-Arginino)succinate. ATP + L-Citrulline + L-Aspartate <=> AMP + Diphosphate + N-(L-Arginino)succinate (R01954, EC 6.3.4.5). Catalysed by argininosuccinate synthase: OCU_29400.
3. N-(L-Arginino)succinate <=> L-Arginine + Fumarate. N-(L-Arginino)succinate <=> Fumarate + L-Arginine (R01086, EC 4.3.2.1). Catalysed by argininosuccinate lyase: OCU_29390.

Cysteine biosynthesis, serine => cysteine (module M00021, complete in this genome):
1. L-Serine <=> O-Acetyl-L-serine. L-Serine + Acetyl-CoA <=> O-Acetyl-L-serine + CoA (R00586, EC 2.3.1.30). Catalysed by serine O-acetyltransferase: OCU_20430.
2. O-Acetyl-L-serine + Hydrogen sulfide <=> L-Cysteine. O-Acetyl-L-serine + Hydrogen sulfide <=> L-Cysteine + Acetate (R00897, EC 2.5.1.47). Catalysed by cysteine synthase: OCU_03950, OCU_20440.

Cysteine biosynthesis, homocysteine + serine => cysteine (module M00338, complete in this genome):
1. L-Serine + L-Homocysteine <=> L-Cystathionine. L-Serine + L-Homocysteine <=> L-Cystathionine + H2O (R01290, EC 4.2.1.22). Catalysed by cystathionine beta-synthase: OCU_11050.
2. L-Cystathionine <=> L-Cysteine. L-Cystathionine + H2O <=> L-Cysteine + Ammonia + 2-Oxobutanoate (R01001, EC 4.4.1.1). Catalysed by cystathionine gamma-lyase: OCU_36940.

Phosphate acetyltransferase-acetate kinase pathway, acetyl-CoA => acetate (module M00579, complete in this genome):
1. Acetyl-CoA <=> Acetyl phosphate. Acetyl-CoA + Orthophosphate <=> CoA + Acetyl phosphate (R00230, EC 2.3.1.8). Catalysed by phosphate acetyltransferase: OCU_46420.
2. Acetyl phosphate <=> Acetate. ATP + Acetate <=> ADP + Acetyl phosphate (R00315, EC 2.7.2.1). Catalysed by acetate kinase: OCU_46410.

Proline degradation, proline => glutamate (module M00970, complete in this genome):
1. L-Proline <=> (S)-1-Pyrroline-5-carboxylate. L-Proline + Quinone <=> (S)-1-Pyrroline-5-carboxylate + Hydroquinone (R01253, EC 1.5.5.2). Catalysed by proline dehydrogenase: OCU_12360.
2. (S)-1-Pyrroline-5-carboxylate <=> L-Glutamate 5-semialdehyde. L-Glutamate 5-semialdehyde <=> (S)-1-Pyrroline-5-carboxylate + H2O (R03314). Non-enzymatic.
3. L-Glutamate 5-semialdehyde <=> L-Glutamate. L-Glutamate 5-semialdehyde + NADP+ + H2O <=> L-Glutamate + NADPH + H+ (R13148, EC 1.2.1.88). Catalysed by 1-pyrroline-5-carboxylate dehydrogenase: OCU_12350.

UDP-GlcA/GalA biosynthesis, UDP-Glc => UDP-GlcA => UDP-GalA (module M00999, complete in this genome):
1. UDP-glucose <=> UDP-glucuronate. UDP-glucose + H2O + 2 NAD+ <=> UDP-glucuronate + 2 NADH + 2 H+ (R00286, EC 1.1.1.22). Catalysed by UDPglucose 6-dehydrogenase: OCU_47050.
2. UDP-glucuronate <=> UDP-D-galacturonate (R01385, EC 5.1.3.6). Catalysed by UDP-glucuronate 4-epimerase: OCU_07880, OCU_25820.

Reductive citrate cycle (Arnon-Buchanan cycle) (module M00173, partly present):
1. Acetyl-CoA <=> Pyruvate. Reaction R01196 (OCU_17980, OCU_17990), as in the alternative to steps 1-3 of module M00307.
2. Pyruvate <=> Phosphoenolpyruvate. ATP + Pyruvate + Orthophosphate <=> AMP + Phosphoenolpyruvate + Diphosphate (R00206, EC 2.7.9.1). Catalysed by pyruvate, orthophosphate dikinase: OCU_11570.
3. Phosphoenolpyruvate <=> Oxaloacetate. Orthophosphate + Oxaloacetate <=> H2O + Phosphoenolpyruvate + CO2 (R00345, EC 4.1.1.31). Catalysed by phosphoenolpyruvate carboxylase: OCU_31780.
Alternative to steps 2-3: Pyruvate <=> Oxaloacetate. ATP + Pyruvate + HCO3- <=> ADP + Orthophosphate + Oxaloacetate (R00344, EC 6.4.1.1). Catalysed by pyruvate carboxylase: OCU_03030.
4. Oxaloacetate <=> (S)-Malate. Reaction R00342 (OCU_12850), as in step 10 of module M00009.
5. (S)-Malate <=> Fumarate. Reaction R01082 (OCU_11250), as in step 9 of module M00009.
6. Fumarate <=> Succinate. Reaction R02164 (OCU_41560, OCU_48130, OCU_41570, OCU_48140, OCU_41540, OCU_41550), as in step 8 of module M00009.
7. Succinate <=> Succinyl-CoA. Reaction R00405 (OCU_09460, OCU_09450), as in step 7 of module M00009.
8. Succinyl-CoA <=> 2-Oxoglutarate. Reaction R01197 (OCU_17980, OCU_17990), as in the alternative to steps 4-5 of module M00009.
9. 2-Oxoglutarate <=> Isocitrate. Reaction R00267 (OCU_41700, OCU_41710), as in step 3 of module M00009.
10. Isocitrate <=> cis-Aconitate. Reaction R01900 (OCU_31440), as in step 2 of module M00009.
11. cis-Aconitate <=> Citrate. Reaction R01325 (OCU_31440), as in step 2 of module M00009.
12. Citrate <=> (3S)-Citryl-CoA. Reaction R01322. No gene is listed for this step.
13. (3S)-Citryl-CoA <=> Oxaloacetate + Acetyl-CoA. Reaction R00354. No gene is listed for this step.

Tetrahydrofolate biosynthesis, GTP => THF (module M00126, partly present):
1. GTP <=> Formamidopyrimidine nucleoside triphosphate. GTP + H2O <=> Formamidopyrimidine nucleoside triphosphate (R00428, EC 3.5.4.16). Catalysed by GTP cyclohydrolase IA: OCU_04600.
2. Formamidopyrimidine nucleoside triphosphate <=> 2,5-Diaminopyrimidine nucleoside triphosphate. Formamidopyrimidine nucleoside triphosphate + H2O <=> 2,5-Diaminopyrimidine nucleoside triphosphate + Formate (R05046, EC 3.5.4.16). Catalysed by GTP cyclohydrolase IA: OCU_04600.
3. 2,5-Diaminopyrimidine nucleoside triphosphate <=> 2,5-Diamino-6-(5'-triphosphoryl-3',4'-trihydroxy-2'-oxopentyl)-amino-4-oxopyrimidine (R05048, EC 3.5.4.16). Catalysed by GTP cyclohydrolase IA: OCU_04600.
4. 2,5-Diamino-6-(5'-triphosphoryl-3',4'-trihydroxy-2'-oxopentyl)-amino-4-oxopyrimidine <=> 7,8-Dihydroneopterin 3'-triphosphate. 7,8-Dihydroneopterin 3'-triphosphate + H2O <=> 2,5-Diamino-6-(5'-triphosphoryl-3',4'-trihydroxy-2'-oxopentyl)-amino-4-oxopyrimidine (R04639, EC 3.5.4.16). Catalysed by GTP cyclohydrolase IA: OCU_04600.
5. 7,8-Dihydroneopterin 3'-triphosphate <=> Dihydroneopterin phosphate. Reaction R04638. No gene is listed for this step.
6. Dihydroneopterin phosphate <=> 7,8-Dihydroneopterin. Reaction R04621. No gene is listed for this step.
7. 7,8-Dihydroneopterin <=> 6-(Hydroxymethyl)-7,8-dihydropterin. 7,8-Dihydroneopterin <=> Glycolaldehyde + 6-(Hydroxymethyl)-7,8-dihydropterin (R03504, EC 4.1.2.25). Catalysed by 7,8-dihydroneopterin aldolase/epimerase/oxygenase: OCU_04620.
8. 6-(Hydroxymethyl)-7,8-dihydropterin <=> 6-Hydroxymethyl-7,8-dihydropterin diphosphate. ATP + 6-(Hydroxymethyl)-7,8-dihydropterin <=> AMP + 6-Hydroxymethyl-7,8-dihydropterin diphosphate (R03503, EC 2.7.6.3). Catalysed by 2-amino-4-hydroxy-6-hydroxymethyldihydropteridine diphosphokinase: OCU_04630.
9. From the product of step 7: 6-(Hydroxymethyl)-7,8-dihydropterin <=> Dihydropteroate. 6-(Hydroxymethyl)-7,8-dihydropterin + 4-Aminobenzoate <=> Dihydropteroate + H2O (R03066, EC 2.5.1.15). Catalysed by dihydropteroate synthase: OCU_04610, OCU_12570.
10. From the product of step 8: 6-Hydroxymethyl-7,8-dihydropterin diphosphate <=> Dihydropteroate. 6-Hydroxymethyl-7,8-dihydropterin diphosphate + 4-Aminobenzoate <=> Diphosphate + Dihydropteroate (R03067, EC 2.5.1.15). Catalysed by dihydropteroate synthase: OCU_04610, OCU_12570.
11. Dihydropteroate <=> Dihydrofolate. ATP + Dihydropteroate + L-Glutamate <=> ADP + Orthophosphate + Dihydrofolate (R02237, EC 6.3.2.12, 6.3.2.17). Catalysed by dihydrofolate synthase / folylpolyglutamate synthase: OCU_18050.
12. Dihydrofolate <=> Tetrahydrofolate. Tetrahydrofolate + NAD+ <=> Dihydrofolate + NADH + H+ (R00936, EC 1.5.1.3). Catalysed by dihydrofolate reductase: OCU_34810. Alternatively: Tetrahydrofolate + NADP+ <=> Dihydrofolate + NADPH + H+ (R00939, EC 1.5.1.3). Catalysed by dihydrofolate reductase: OCU_34810.

Cobalamin biosynthesis, aerobic, uroporphyrinogen III => precorrin 2 => cobyrinate a,c-diamide (module M00925, partly present):
1. Uroporphyrinogen III <=> Precorrin 2. Reaction R03194 (OCU_35350, OCU_45030), as in step 6 of module M00846.
2. Precorrin 2 <=> Precorrin 3A. S-Adenosyl-L-methionine + Precorrin 2 <=> S-Adenosyl-L-homocysteine + Precorrin 3A + H+ (R03948, EC 2.1.1.130). Catalysed by precorrin-2 C20-methyltransferase / precorrin-3B C17-methyltransferase: OCU_24130.
3. Precorrin 3A <=> Precorrin 3B. Precorrin 3A + Oxygen + NADH + H+ <=> Precorrin 3B + NAD+ + H2O (R05217, EC 1.14.13.83). Catalysed by precorrin-3B synthase: OCU_24150.
4. Precorrin 3B <=> Precorrin 4. S-Adenosyl-L-methionine + Precorrin 3B <=> S-Adenosyl-L-homocysteine + Precorrin 4 (R05180, EC 2.1.1.131). Catalysed by precorrin-2 C20-methyltransferase / precorrin-3B C17-methyltransferase: OCU_24130.
5. Precorrin 4 <=> Precorrin 5. S-Adenosyl-L-methionine + Precorrin 4 <=> S-Adenosyl-L-homocysteine + Precorrin 5 (R05181, EC 2.1.1.133). Catalysed by precorrin-4/cobalt-precorrin-4 C11-methyltransferase: OCU_24090.
6. Precorrin 5 <=> Precorrin 6X. Precorrin 6X + Acetate + S-Adenosyl-L-homocysteine <=> Precorrin 5 + S-Adenosyl-L-methionine + H2O (R05219, EC 2.1.1.152). Catalysed by precorrin-6A synthase: OCU_09370.
7. Precorrin 6X <=> Precorrin 6Y. Precorrin 6Y + NADP+ <=> Precorrin 6X + NADPH + H+ (R05150, EC 1.3.1.54). Catalysed by precorrin-6A/cobalt-precorrin-6A reductase: OCU_24100.
8. Precorrin 6Y <=> Precorrin 8X. 2 S-Adenosyl-L-methionine + Precorrin 6Y <=> 2 S-Adenosyl-L-homocysteine + Precorrin 8X + CO2 (R05149, EC 2.1.1.132). Catalysed by precorrin-6B C5,15-methyltransferase / cobalt-precorrin-6B C5,C15-methyltransferase: OCU_24080.
9. Precorrin 8X <=> Hydrogenobyrinate (R05177, EC 5.4.99.61). Catalysed by precorrin-8X/cobalt-precorrin-8 methylmutase: OCU_24140.
10. Hydrogenobyrinate <=> Hydrogenobyrinate a,c diamide. Hydrogenobyrinate + 2 L-Glutamine + 2 ATP + 2 H2O <=> Hydrogenobyrinate a,c diamide + 2 Orthophosphate + 2 L-Glutamate + 2 ADP (R05224, EC 6.3.5.9). Catalysed by cobyrinic acid a,c-diamide synthase: OCU_35360.
11. Hydrogenobyrinate a,c diamide <=> Cob(II)yrinate a,c diamide. Hydrogenobyrinate a,c diamide + Cobalt ion + ATP + H2O <=> Cob(II)yrinate a,c diamide + Orthophosphate + ADP + H+ (R05227, EC 6.6.1.2). Catalysed by cobaltochelatase CobN: OCU_24210.

Heme biosynthesis, plants and bacteria, glutamate => heme (module M00121, partly present):
1. L-Glutamate <=> L-Glutamyl-tRNA(Glu). tRNA(Glu) + L-Glutamate + ATP <=> L-Glutamyl-tRNA(Glu) + Diphosphate + AMP (R05578, EC 6.1.1.17). Catalysed by glutamyl-tRNA synthetase: OCU_36650.
2. L-Glutamyl-tRNA(Glu) <=> (S)-4-Amino-5-oxopentanoate. Reaction R04109 (OCU_45050), as in step 1 of module M00926.
3. (S)-4-Amino-5-oxopentanoate <=> 5-Aminolevulinate. Reaction R02272 (OCU_44840), as in step 2 of module M00926.
4. 5-Aminolevulinate <=> Porphobilinogen. Reaction R00036 (OCU_45020), as in step 3 of module M00926.
5. Porphobilinogen <=> Hydroxymethylbilane. Reaction R00084 (OCU_45040), as in step 4 of module M00926.
6. Hydroxymethylbilane <=> Uroporphyrinogen III. Reaction R03165 (OCU_48040, OCU_45030), as in step 5 of module M00926.
7. Uroporphyrinogen III <=> Coproporphyrinogen III. Reaction R03197 (OCU_34060), as in step 6 of module M00926.
8. Coproporphyrinogen III <=> Protoporphyrinogen IX. Reaction R03220 or R06895. No gene is listed for this step.
9. Protoporphyrinogen IX <=> Protoporphyrin. Protoporphyrinogen IX + 3 Oxygen <=> Protoporphyrin + 3 Hydrogen peroxide (R03222, EC 1.3.3.4). Catalysed by protoporphyrinogen/coproporphyrinogen III oxidase: OCU_34050.
10. Protoporphyrin <=> Heme. Protoporphyrin + Fe2+ <=> Heme + 2 H+ (R00310, EC 4.98.1.1). Catalysed by protoporphyrin/coproporphyrin ferrochelatase: OCU_31340.

Catechol meta-cleavage, catechol => acetyl-CoA / 4-methylcatechol => propanoyl-CoA (module M00569, partly present):
1. Catechol <=> 2-Hydroxymuconate semialdehyde. Reaction R00816. No gene is listed for this step.
2. 2-Hydroxymuconate semialdehyde <=> 2-Hydroxymuconate. 2-Hydroxymuconate semialdehyde + NAD+ + H2O <=> 2-Hydroxymuconate + NADH + H+ (R02762, EC 1.2.1.85). Catalysed by aminomuconate-semialdehyde/2-hydroxymuconate-6-semialdehyde dehydrogenase: OCU_15250.
3. 2-Hydroxymuconate <=> gamma-Oxalocrotonate. Reaction R03966. No gene is listed for this step.
4. gamma-Oxalocrotonate <=> 2-Hydroxy-2,4-pentadienoate. gamma-Oxalocrotonate <=> 2-Hydroxy-2,4-pentadienoate + CO2 (R02602, EC 4.1.1.77). Catalysed by 2-oxo-3-hexenedioate decarboxylase: OCU_15230.
Alternative to steps 2-4: 2-Hydroxymuconate semialdehyde <=> 2-Hydroxy-2,4-pentadienoate. 2-Hydroxy-2,4-pentadienoate + Formate <=> 2-Hydroxymuconate semialdehyde + H2O (R02604, EC 3.7.1.9). Catalysed by 2-hydroxymuconate-semialdehyde hydrolase: OCU_07410.
5. 2-Hydroxy-2,4-pentadienoate <=> 4-Hydroxy-2-oxopentanoate. Reaction R02601 (OCU_05390, OCU_15220), as in step 7 of module M00545.
6. 4-Hydroxy-2-oxopentanoate <=> Pyruvate + Acetaldehyde. Reaction R00750 (OCU_05410, OCU_15050), as in step 8 of module M00545.
7. Acetaldehyde <=> Acetyl-CoA. Reaction R00228 (OCU_05400, OCU_15060), as in step 9 of module M00545.
8. New starting compound: 4-Methylcatechol <=> 2-Hydroxy-5-methyl-cis,cis-muconic semialdehyde. Reaction R05295. No gene is listed for this step.
9. 2-Hydroxy-5-methyl-cis,cis-muconic semialdehyde <=> 2-Hydroxy-5-methyl-cis,cis-muconate. 2-Hydroxy-5-methyl-cis,cis-muconic semialdehyde + NAD+ + H2O <=> 2-Hydroxy-5-methyl-cis,cis-muconate + NADH + H+ (R05353, EC 1.2.1.85). Catalysed by aminomuconate-semialdehyde/2-hydroxymuconate-6-semialdehyde dehydrogenase: OCU_15250.
10. 2-Hydroxy-5-methyl-cis,cis-muconate <=> 2-Oxo-5-methyl-cis-muconate. Reaction R05389. No gene is listed for this step.
11. 2-Oxo-5-methyl-cis-muconate <=> 2-Hydroxy-cis-hex-2,4-dienoate. 2-Oxo-5-methyl-cis-muconate <=> 2-Hydroxy-cis-hex-2,4-dienoate + CO2 (R05374, EC 4.1.1.77). Catalysed by 2-oxo-3-hexenedioate decarboxylase: OCU_15230.
Alternative to steps 9-11: 2-Hydroxy-5-methyl-cis,cis-muconic semialdehyde <=> 2-Hydroxy-cis-hex-2,4-dienoate. 2-Hydroxy-5-methyl-cis,cis-muconic semialdehyde + H2O <=> Formate + 2-Hydroxy-cis-hex-2,4-dienoate (R05865, EC 3.7.1.9). Catalysed by 2-hydroxymuconate-semialdehyde hydrolase: OCU_07410.
12. 2-Hydroxy-cis-hex-2,4-dienoate <=> 4-Hydroxy-2-oxohexanoic acid. Reaction R05864. No gene is listed for this step.
13. 4-Hydroxy-2-oxohexanoic acid <=> Pyruvate + Propanal. Reaction R05298. No gene is listed for this step.
14. Propanal <=> Propanoyl-CoA. Reaction R09097. No gene is listed for this step.

Riboflavin biosynthesis, plants and bacteria, GTP => riboflavin/FMN/FAD (module M00125, partly present):
1. GTP <=> 2,5-Diamino-6-(5-phospho-D-ribosylamino)pyrimidin-4(3H)-one. GTP + 4 H2O <=> Formate + 2,5-Diamino-6-(5-phospho-D-ribosylamino)pyrimidin-4(3H)-one + 2 Orthophosphate (R00425, EC 3.5.4.25). Catalysed by 3,4-dihydroxy 2-butanone 4-phosphate synthase / GTP cyclohydrolase II: OCU_32040.
2. 2,5-Diamino-6-(5-phospho-D-ribosylamino)pyrimidin-4(3H)-one <=> 5-Amino-6-(5'-phosphoribosylamino)uracil. 2,5-Diamino-6-(5-phospho-D-ribosylamino)pyrimidin-4(3H)-one + H2O <=> 5-Amino-6-(5'-phosphoribosylamino)uracil + Ammonia (R03459, EC 3.5.4.26). Catalysed by diaminohydroxyphosphoribosylaminopyrimidine deaminase / 5-amino-6-(5-phosphoribosylamino)uracil reductase: OCU_32080.
3. 5-Amino-6-(5'-phosphoribosylamino)uracil <=> 5-Amino-6-(5'-phospho-D-ribitylamino)uracil. 5-Amino-6-(5'-phospho-D-ribitylamino)uracil + NADP+ <=> 5-Amino-6-(5'-phosphoribosylamino)uracil + NADPH + H+ (R03458, EC 1.1.1.193). Catalysed by diaminohydroxyphosphoribosylaminopyrimidine deaminase / 5-amino-6-(5-phosphoribosylamino)uracil reductase: OCU_32080.
4. 5-Amino-6-(5'-phospho-D-ribitylamino)uracil <=> 5-Amino-6-(1-D-ribitylamino)uracil. Reaction R07280. No gene is listed for this step.
